LUCA_anabolism (jnsturgis/LUCA_model): Riboflavin metabolism
Organism: an organism or community that the file does not name
9 reactions.
The model file names no subsystems; reactions are grouped by the subsystem or pathway that their identifiers have in BiGG, VMH, KEGG or MetaCyc, so a group may be only a fragment of its pathway.

- D-Ribulose 5-phosphate => L-3,4-Dihydroxybutan-2-one 4-phosphate + Formate in the compartment i. KEGG R07281 (EC 4.1.99.12), no gene assigned.
- 5-Amino-6-(1-D-ribitylamino)uracil + L-3,4-Dihydroxybutan-2-one 4-phosphate => 6,7-Dimethyl-8-(D-ribityl)lumazine + 2 H2O + Orthophosphate in the compartment i. KEGG R04457 (EC 2.5.1.78), no gene assigned.
- 2 6,7-Dimethyl-8-(D-ribityl)lumazine => Riboflavin + 5-Amino-6-(1-D-ribitylamino)uracil in the compartment i. KEGG R00066 (EC 2.5.1.9), no gene assigned.
- ATP + Riboflavin <=> ADP + FMN in the compartment i. KEGG R00549 (EC 2.7.1.26), no gene assigned.
- ATP + FMN <=> Diphosphate + FAD in the compartment i. KEGG R00161 (EC 2.7.7.2), no gene assigned.
- GTP + 3 H2O => Formate + 2,5-Diamino-6-(5-phospho-D-ribosylamino)pyrimidin-4(3H)-one + Diphosphate in the compartment i. KEGG R00425 (EC 3.5.4.25), no gene assigned.
- 2,5-Diamino-6-(5-phospho-D-ribosylamino)pyrimidin-4(3H)-one + H2O <=> 5-Amino-6-(5'-phosphoribosylamino)uracil + Ammonia in the compartment i. KEGG R03459 (EC 3.5.4.26), no gene assigned.
- 5-Amino-6-(5'-phosphoribosylamino)uracil + NADPH + H+ => 5-Amino-6-(5'-phospho-D-ribitylamino)uracil + NADP+ in the compartment i. KEGG R03458 (EC 1.1.1.193), no gene assigned.
- 5-Amino-6-(5'-phospho-D-ribitylamino)uracil + H2O => 5-Amino-6-(1-D-ribitylamino)uracil + Orthophosphate in the compartment i. KEGG R07280 (EC 3.1.3.104), no gene assigned.